AGORA2 Salmonella enterica subsp enterica serovar Agona str 15 H 03: Methionine and cysteine metabolism
Organism: Salmonella enterica subsp enterica serovar Agona str 15 H 03
29 reactions and 36 genes.

- 5 Methyltetrahydropteroyltri L glutamate + S-Adenosyl-L-homocysteine + proton <-> S-Adenosyl-L-methionine + Tetrahydropteroyltri L glutamate in the cytosol. Methyltransferase (EC 2.1.1.-), encoded by WP_000154181.1 or SA15_RS24500.
- 3 S-Adenosyl-L-methionine <-> 3 5-Methylthioadenosine + 4 proton + Nicotianamine in the cytosol. S-adenosyl-L-methionine:S-adenosyl-L-methionine 3-amino-3-carboxypropyltransferase, encoded by WP_001537831.1 or SA15_RS13820.
- S-Adenosyl-L-homocysteine + Water <-> Adenosine + L-homocysteine in the cytosol. Adenosylhomocysteinase (EC 3.3.1.1), encoded by WP_001007164.1.
- L-homocysteine + L-serine -> L-cystathionine + Water in the cytosol. Cystathionine Beta-Synthase (EC 4.2.1.22), encoded by 1265680.3.1534_5.peg or 1265680.3.1545_5.peg.
- L-cystathionine + Water -> L-homocysteine + Ammonium + Pyruvate in the cytosol. cystathionine b-lyase (EC 4.4.1.8), encoded by SA15_RS08060 or WP_000130270.1.
- 5-Methyltetrahydrofolate + L-homocysteine -> proton + L-methionine + 5,6,7,8-Tetrahydrofolate in the cytosol. Methionine Synthase (EC 2.1.1.13), encoded by 1265680.3.4093.peg.
- ATP + Water + L-methionine -> S-Adenosyl-L-methionine + hydrogenphosphate + Diphosphate in the cytosol. Methionine Adenosyltransferase (EC 2.5.1.6), encoded by SA15_RS07720.
- Water + L-methionine -> 2-Oxobutanoate + Methanethiol + Ammonium in the cytosol. methionine g lyase (EC 4.4.1.11), encoded by SA15_RS15010.
- Water + O-Succinyl-L-homoserine <-> 2-Oxobutanoate + proton + Ammonium + Succinate in the cytosol. O-succinylhomoserine lyase (elimination), reversible (EC 4.2.99.9), encoded by WP_000197213.1 or SA15_RS22030.
- L-cysteine + O-Succinyl-L-homoserine <-> L-cystathionine + proton + Succinate in the cytosol. O-succinylhomoserine lyase reversible (EC 4.2.99.9), encoded by SA15_RS22030 or WP_000197213.1.
- L-methionine <-> 2-Aminobut-2-enoate + Methanethiol in the cytosol. L-methionine methanethiol-lyase, encoded by SA15_RS15010.
- L-Methionine Sulfoxide + Reduced thioredoxin <-> Water + L-methionine + Oxidized thioredoxin in the cytosol. L-methionine-S-oxide reductase, reversible (EC 1.8.4.13, 1.8.4.14), encoded by SA15_RS26735.
- O-Acetyl-L-serine + Reduced thioredoxin + thiosulfate(2-) <-> Acetate + L-cysteine + proton + Sulfite + Oxidized thioredoxin in the cytosol. cysteine synthase (Thiosulfate) (EC 2.5.1.47), encoded by WP_001537831.1 or SA15_RS13820.
- L-cysteine + Water -> Hydrogen sulfide + Ammonium + Pyruvate in the cytosol. Cysteine Desulfhydrase (EC 4.4.1.1), encoded by WP_000130270.1 or SA15_RS08060.
- O-Acetyl-L-serine + Hydrogen sulfide -> Acetate + L-cysteine + proton in the cytosol. cysteine synthase (EC 2.5.1.47), encoded by 1265680.3.1534_5.peg or 1265680.3.1545_5.peg.
- 2-Oxoglutarate + L-cysteine <-> L-glutamate + 3-mercaptopyruvate in the cytosol. Cysteine Transaminase (EC 2.6.1.1, 2.6.1.3), encoded by WP_000612080.1.
- 2-keto-4-methylthiobutyrate + L-glutamate -> 2-Oxoglutarate + L-methionine in the cytosol. 2-keto-4-methylthiobutyrate transamination (EC 2.6.1.5, 2.6.1.57), encoded by SA15_RS10885.
- 3-mercaptopyruvate + Sulfite -> Pyruvate + thiosulfate(2-) in the cytosol. 3-Mercaptopyruvate:Cyanide Sulfurtransferase (EC 2.8.1.2), encoded by WP_000090724.1 or SA15_RS25045.
- 3-Sulfolactate <-> proton + Pyruvate + Sulfite in the cytosol. 3-sulfolactate bisulfite-lyase, encoded by SA15_RS09230 or WP_001237787.1.
- 3-Mercaptolactate + Nicotinamide adenine dinucleotide <-> proton + 3-mercaptopyruvate + Nicotinamide adenine dinucleotide - reduced in the cytosol. 3-Mercaptolactate:NAD+ Oxidoreductase (EC 1.1.1.27), encoded by SA15_RS22170.
- hydrogen cyanide + 3-mercaptopyruvate -> proton + Pyruvate + thiocyanate in the cytosol. 3-Mercaptopyruvate Sulfurtransferase (EC 2.8.1.2), encoded by SA15_RS25045 or WP_000090724.1.
- O-Acetyl-L-homoserine + L-cysteine -> Acetate + L-cystathionine + proton in the cytosol. O-Acetyl-L-homoserine succinate-lyase (adding cysteine) (EC 2.5.1.48), encoded by 1265680.3.3387.peg.
- 5 Methyltetrahydropteroyltri L glutamate + L-homocysteine -> L-methionine + Tetrahydropteroyltri L glutamate in the cytosol. 5 methyltetrahydropteroyltriglutamate homocysteine S methyltransferase (EC 2.1.1.14), encoded by 1265680.3.3941_18.peg.
- S-Adenosyl-L-homocysteine + Water <-> Adenine + S-Ribosyl-L-homocysteine in the cytosol. S-adenosylhomocysteine nucleosidase reversible (EC 3.2.2.9), encoded by SA15_RS26235 and SA15_RS26235.
- S-Ribosyl-L-homocysteine -> 4,5-dihydroxy-2,3-pentanedione + L-homocysteine in the cytosol. S-ribosylhomocysteine cleavage enzyme (EC 4.4.1.21), encoded by WP_001130195.1 or SA15_RS11255.
- L-homoserine + Succinyl-CoA -> Coenzyme A + O-Succinyl-L-homoserine in the cytosol. homoserine O-succinyltransferase (EC 2.3.1.46), encoded by 1265680.3.4086.peg.
- Phosphoadenosine phosphosulfate + Reduced thioredoxin -> 2 proton + adenosine 3,5-bismonophosphate(4-) + Sulfite + Oxidized thioredoxin in the cytosol. RE3009C, encoded by (unknown gene and SA15_RS06995) or WP_024139570.1.
- Acetyl-CoA + L-serine -> O-Acetyl-L-serine + Coenzyme A in the cytosol. Serine acetyltransferase (EC 2.3.1.30), encoded by 1265680.3.3420_1.peg.
- L-serine -> Ammonium + Pyruvate in the cytosol. L-Serine Ammonia-Lyase Ec:4.3.1.17, encoded by WP_000622082.1 or ((SA15_RS15560 or SA15_RS14100 or SA15_RS07155 or SA15_RS19515) and (SA15_RS14100 or SA15_RS15560 or SA15_RS07155 or SA15_RS19515)).

Genes: WP_000154181.1, SA15_RS24500, WP_001007164.1, SA15_RS26235, WP_001537831.1, SA15_RS13820, WP_000130270.1, SA15_RS08060, 1265680.3.1534_5.peg, 1265680.3.1545_5.peg, WP_000612080.1, WP_000090724.1, SA15_RS25045, 1265680.3.4086.peg, SA15_RS22170, SA15_RS07720, 1265680.3.3387.peg, SA15_RS15010, 1265680.3.4093.peg, SA15_RS26735, 1265680.3.3941_18.peg, SA15_RS06995, WP_024139570.1, WP_001130195.1, SA15_RS11255, 1265680.3.3420_1.peg, SA15_RS22030, WP_000197213.1, SA15_RS09230, WP_001237787.1, SA15_RS10885, WP_000622082.1, SA15_RS15560, SA15_RS14100, SA15_RS07155, SA15_RS19515